glycine biosynthesis II in an organism or community that the file does not name
Subsystem of HS (PaulineGHG/aucomana), a genome-scale metabolic model of an organism or community that the file does not name. It holds 3 reactions and 7 genes.

reaction | equation | compartment | EC | gene rule | PMID
GCVP-RXN: glycine dehydrogenase (decarboxylating) | glycine + H+ + a [glycine-cleavage complex H protein] N6-[(R)-lipoyl]-L-lysine ⇌ a [glycine-cleavage complex H protein] N6-aminomethyldihydrolipoyl-L-lysine + CO2 | cytosol | - | (EcHS_A3062) or (EcHS_A3063) or (EcHS_A3064) or (EcHS_A2756) | -
GCVT-RXN: glycine cleavage system T protein | a [glycine-cleavage complex H protein] N6-aminomethyldihydrolipoyl-L-lysine + a tetrahydrofolate ⇌ a [glycine-cleavage complex H protein] N6-dihydrolipoyl-L-lysine + a 5,10-methylenetetrahydrofolate + ammonium | cytosol | - | (EcHS_A3064) or (EcHS_A2757) or (EcHS_A3063) or (EcHS_A3062) | -
RXN-8629: glycine cleavage system H protein | a [glycine-cleavage complex H protein] N6-dihydrolipoyl-L-lysine + NAD+ ⇌ a [glycine-cleavage complex H protein] N6-[(R)-lipoyl]-L-lysine + NADH + H+ | cytosol | - | (EcHS_A0120) or (EcHS_A3063) or (EcHS_A3064) or (EcHS_A3062) or (EcHS_A0117) | -